Reactions with no subsystem in Cardinium endosymbiont cEper1 of Encarsia pergandiella
Subsystem of Path2Models BMID000000142493, a genome-scale metabolic model of Cardinium endosymbiont cEper1 of Encarsia pergandiella. It holds 6 reactions and 9 genes.

1. pyruvate:NAD+ 2-oxidoreductase (CoA-acetylating) (MNXR4132_i), EC 1.2.1.-, 1.2.1.51, 1.2.4.1, 1.8.1.4, 2.3.1.12
   CoA + pyruvate + NAD(+) ⇌ NADH(2-) + CO(2) + acetyl-CoA(4-)  (intracellular)
   Genes: CAHE_0047 or CAHE_0063 or CAHE_0453 or CAHE_0581

2. Acetyl-CoA:carbon-dioxide ligase (ADP-forming) (MNXR48676_i), EC 6.4.1.2
   acetyl-CoA(4-) + Carboxybiotin-carboxyl-carrier protein ⇌ malonyl-CoA(5-) + Holo-[carboxylase]  (intracellular)
   Genes: CAHE_0012 or CAHE_0082 or CAHE_0421 or CAHE_0422

3. biotin-carboxyl-carrier-protein:carbon-dioxide ligase (ADP-forming) (MNXR48675_i), EC 6.3.4.14
   ATP + bicarbonate + Holo-[carboxylase] ⇌ Carboxybiotin-carboxyl-carrier protein + ADP + phosphate  (intracellular)
   Genes: CAHE_0422 or CAHE_0012 or CAHE_0082 or CAHE_0421

4. 2-Oxoglutarate dehydrogenase complex (MNXR595_i), EC 1.2.1.52, 1.2.4.2, 1.8.1.4, 2.3.1.61
   CoA + 2-oxoglutarate + NAD(+) ⇌ NADH(2-) + CO(2) + succinyl-CoA(5-)  (intracellular)
   Genes: CAHE_0169 or CAHE_0581

5. 2-oxoglutarate:[dihydrolipoyllysine-residue succinyltransferase]-lipoyllysine 2-oxidoreductase (decarboxylating, acceptor-succinylating) (MNXR48458_i), EC 1.2.4.2
   2 H(+) + 2-oxoglutarate + Enzyme N6-(lipoyl)lysine ⇌ CO(2) + [Dihydrolipoyllysine-residue succinyltransferase] S-succinyldihydrolipoyllysine  (intracellular)
   Genes: CAHE_0169 or CAHE_0581

6. BIOMASS_REACTION
   glycine + L-tyrosine zwitterion + L-aspartate(1-) + L-lysinium(1+) + L-threonine zwitterion + L-isoleucine zwitterion + L-leucine zwitterion + L-valine zwitterion + L-argininium(1+) + L-asparagine zwitterion + glutamate(1-) + L-glutamine zwitterion + L-proline + L-histidine zwitterion + L-alanine zwitterion + L-serine + L-cysteine zwitterion + L-methionine zwitterion + L-phenylalanine + L-tryptophan zwitterion + AMP + GMP(3-) + CMP + UMP(2-) + dAMP + dGMP(2-) + dCMP(2-) + dTMP + glycogen + ATP → ADP + phosphate + biomass  (biomass)

Genes: CAHE_0422, CAHE_0012, CAHE_0082, CAHE_0421, CAHE_0047, CAHE_0063, CAHE_0453, CAHE_0581, CAHE_0169